E3M09 (sirno/niche_expansion_data): Arginine and proline metabolism
Organism: an organism or community that the file does not name
25 reactions and 23 genes.
The model file names no subsystems; reactions are grouped by the subsystem or pathway that their identifiers have in BiGG, VMH, KEGG or MetaCyc, so a group may be only a fragment of its pathway.

1. Acetylornithine deacetylase (ACODA), EC 3.5.1.16
   N2-Acetyl-L-ornithine + H2O => Acetate + Ornithine  (cytosol)
   Genes: SEED_fig_6666666_304732_peg_746

2. Ornithine carbamoyltransferase (OCBT), EC 2.1.3.3
   Carbamoyl phosphate + Ornithine <=> L-Citrulline + H+ + Phosphate  (cytosol)
   Genes: SEED_fig_6666666_304732_peg_2408

3. Argininosuccinate synthase (ARGSS), EC 6.3.4.5
   L-Aspartate + ATP + L-Citrulline => AMP + N(omega)-(L-Arginino)succinate + H+ + Diphosphate  (cytosol)
   Genes: SEED_fig_6666666_304732_peg_2697

4. Argininosuccinate lyase (ARGSL), EC 4.3.2.1
   N(omega)-(L-Arginino)succinate <=> L-Arginine + Fumarate  (cytosol)
   Genes: SEED_fig_6666666_304732_peg_2638

5. Arginine decarboxylase (ARGDC), EC 4.1.1.19
   L-Arginine + H+ => Agmatine + CO2  (cytosol)
   Genes: SEED_fig_6666666_304732_peg_1551

6. Ornithine transaminase (ORNTA), EC 2.6.1.13
   2-Oxoglutarate + Ornithine => L-Glutamate + L-Glutamate 5-semialdehyde  (cytosol)
   Genes: SEED_fig_6666666_304732_peg_2409

7. L-glutamate 5-semialdehyde dehydratase (spontaneous) (G5SADs)
   L-Glutamate 5-semialdehyde => 1-Pyrroline-5-carboxylate + H+ + H2O  (cytosol)
   Genes: none (spontaneous)

8. Pyrroline-5-carboxylate reductase (P5CR), EC 1.5.1.2
   1-Pyrroline-5-carboxylate + 2 H+ + NADPH => NADP+ + L-Proline  (cytosol)
   Genes: SEED_fig_6666666_304732_peg_386

9. N-acetylglutamate synthase (ACGS), EC 2.3.1.1
   Acetyl-CoA + L-Glutamate => N-Acetyl-L-glutamate + CoA + H+  (cytosol)
   Genes: SEED_fig_6666666_304732_peg_2010 or SEED_fig_6666666_304732_peg_745

10. Acetylglutamate kinase (ACGK), EC 2.7.2.8
   N-Acetyl-L-glutamate + ATP => N-Acetyl-L-glutamyl 5-phosphate + ADP  (cytosol)
   Genes: SEED_fig_6666666_304732_peg_3107

11. N-acetyl-g-glutamyl-phosphate reductase (AGPR), EC 1.2.1.38
   N-Acetyl-L-glutamate 5-semialdehyde + NADP+ + Phosphate <=> N-Acetyl-L-glutamyl 5-phosphate + H+ + NADPH  (cytosol)
   Genes: SEED_fig_6666666_304732_peg_1952

12. Acetylornithine transaminase (ACOTA), EC 2.6.1.11
   N2-Acetyl-L-ornithine + 2-Oxoglutarate <=> N-Acetyl-L-glutamate 5-semialdehyde + L-Glutamate  (cytosol)
   Genes: SEED_fig_6666666_304732_peg_2409

13. Glutamate 5-kinase (GLU5K), EC 2.7.2.11
   ATP + L-Glutamate => ADP + L-Glutamate 5-phosphate  (cytosol)
   Genes: SEED_fig_6666666_304732_peg_1050

14. Glutamate-5-semialdehyde dehydrogenase (G5SD), EC 1.2.1.41
   L-Glutamate 5-phosphate + H+ + NADPH => L-Glutamate 5-semialdehyde + NADP+ + Phosphate  (cytosol)
   Genes: SEED_fig_6666666_304732_peg_3859

15. Aminopeptidase (pro-gly) (AMPTASEPG)
   H2O + L-Prolinylglycine => Glycine + L-Proline  (cytosol)
   Genes: SEED_fig_6666666_304732_peg_1288 or SEED_fig_6666666_304732_peg_1480

16. Carbamoyl-phosphate synthase (glutamine-hydrolysing) (CBPS), EC 6.3.5.5
   2 ATP + L-Glutamine + H2O + Bicarbonate => 2 ADP + Carbamoyl phosphate + L-Glutamate + 2 H+ + Phosphate  (cytosol)
   Genes: SEED_fig_6666666_304732_peg_3297 or SEED_fig_6666666_304732_peg_3298 or SEED_fig_6666666_304732_peg_566 or (SEED_fig_6666666_304732_peg_3297 and SEED_fig_6666666_304732_peg_3298)

17. 5-methylthioribose kinase (MTRK), EC 2.7.1.100
   5-Methylthio-D-ribose + ATP => ADP + H+ + 5-Methylthio-5-deoxy-D-ribose 1-phosphate  (cytosol)
   Genes: SEED_fig_6666666_304732_peg_3830

18. 5-methylthioribose-1-phosphate isomerase (MTRI), EC 5.3.1.23
   5-Methylthio-5-deoxy-D-ribose 1-phosphate <=> 5-Methylthio-5-deoxy-D-ribulose 1-phosphate  (cytosol)
   Genes: SEED_fig_6666666_304732_peg_3830

19. 5-Methylthio-5-deoxy-D-ribulose 1-phosphate dehydratase (MDRPD), EC 4.2.1.109
   5-Methylthio-5-deoxy-D-ribulose 1-phosphate => H2O + 2,3-diketo-5-methylthio-1-phosphopentane  (cytosol)

20. 2,3-diketo-5-methylthio-1-phosphopentane degradation reaction (DKMPPD3)
   3 H2O + 2 NAD+ + 2,3-diketo-5-methylthio-1-phosphopentane => Formate + 4 H+ + 2 NADH + Phosphate + 2-keto-4-methylthiobutyrate  (cytosol)

21. Putrescine Transaminase (PTRCTA), EC 2.6.1.82
   2-Oxoglutarate + Putrescine => 4-Aminobutanal + L-Glutamate  (cytosol)

22. Aminobutyraldehyde dehydrogenase (ABUTD), EC 1.2.1.3
   4-Aminobutanal + H2O + NAD+ => 4-Aminobutanoate + 2 H+ + NADH  (cytosol)
   Genes: SEED_fig_6666666_304732_peg_111 or SEED_fig_6666666_304732_peg_233

23. 4-aminobutyrate transaminase (ABTA), EC 2.6.1.19
   4-Aminobutanoate + 2-Oxoglutarate => L-Glutamate + Succinic semialdehyde  (cytosol)
   Genes: SEED_fig_6666666_304732_peg_2409

24. Succinate-semialdehyde dehydrogenase (NAD) (SSALx), EC 1.2.1.24
   H2O + NAD+ + Succinic semialdehyde => 2 H+ + NADH + Succinate  (cytosol)
   Genes: SEED_fig_6666666_304732_peg_1139 or SEED_fig_6666666_304732_peg_727

25. Succinate-semialdehyde dehydrogenase (NADP) (SSALy), EC 1.2.1.79
   H2O + NADP+ + Succinic semialdehyde => 2 H+ + NADPH + Succinate  (cytosol)
   Genes: SEED_fig_6666666_304732_peg_1139 or SEED_fig_6666666_304732_peg_233 or SEED_fig_6666666_304732_peg_727